One subsystem of Path2Models BMID000000142688, a genome-scale metabolic model of Tepidanaerobacter acetatoxydans (strain DSM 21804 / JCM 16047 / Re1): 11 reactions and 9 genes.
The model assigns no subsystems; reactions are grouped by the KEGG pathway of their KEGG reaction, so a group may be only a fragment of its pathway. Arrows are two-way because the pipeline did not curate directions.

1. Nicotinate D-ribonucleoside:orthophosphate ribosyltransferase, EC 2.4.2.1
   H(+) + nicotinate + alpha-D-ribose 1-phosphate(2-) <=> beta-D-ribosylnicotinate + phosphate  (intracellular)
   Genes: TEPIRE1_22910

2. Nicotinate D-ribonucleotide phosphohydrolase, EC 3.1.3.5
   nicotinate beta-D-ribonucleotide + H2O <=> beta-D-ribosylnicotinate + phosphate  (intracellular)
   Genes: TEPIRE1_15100

3. Nicotinate D-ribonucleotide:diphosphate phosphoribosyltransferase, EC 2.4.2.11
   H(+) + nicotinate + 5-phosphoribosyl diphosphate <=> diphosphate(3-) + nicotinate beta-D-ribonucleotide  (intracellular)
   Genes: TEPIRE1_18410

4. ATP:nicotinamide-nucleotide adenylyltransferase, EC 2.7.7.1, 2.7.7.18
   H(+) + nicotinate beta-D-ribonucleotide + ATP <=> diphosphate(3-) + deamido-NAD(2-)  (intracellular)
   Genes: TEPIRE1_17240

5. deamido-NAD+:ammonia ligase (AMP-forming), EC 6.3.1.5, 6.3.5.1
   H(+) + diphosphate(3-) + AMP + NAD(+) <=> NH4(+) + ATP + deamido-NAD(2-)  (intracellular)
   Genes: TEPIRE1_13260

6. Deamido-NAD+:L-glutamine amido-ligase (AMP-forming), EC 6.3.1.5, 6.3.5.1
   H2O + ATP + deamido-NAD(2-) + L-glutamine zwitterion <=> H(+) + diphosphate(3-) + AMP + NAD(+) + L-glutamate  (intracellular)
   Genes: TEPIRE1_13260

7. ATP:nicotinamide-nucleotide adenylyltransferase, EC 2.7.7.1, 2.7.7.18
   H(+) + ATP + beta-nicotinamide D-ribonucleotide <=> diphosphate(3-) + NAD(+)  (intracellular)
   Genes: TEPIRE1_17240

8. ATP:NAD+ 2'-phosphotransferase, EC 2.7.1.23
   H(+) + NADP(+) + ADP <=> ATP + NAD(+)  (intracellular)
   Genes: TEPIRE1_15720 or TEPIRE1_19970 or TEPIRE1_19980 or TEPIRE1_19990

9. NADPH:NAD+ oxidoreductase, EC 1.6.1.1, 1.6.1.2
   NADPH + NAD(+) <=> NADH(2-) + NADP(+)  (intracellular)
   Genes: TEPIRE1_19970 or TEPIRE1_19980 or TEPIRE1_19990 or TEPIRE1_15720

10. Nicotinamide ribonucleotide phosphohydrolase, EC 3.1.3.5
   H2O + beta-nicotinamide D-ribonucleotide <=> beta-nicotinamide D-riboside + phosphate  (intracellular)
   Genes: TEPIRE1_15100

11. N-Ribosylnicotinamide:orthophosphate ribosyltransferase, EC 2.4.2.1
   H(+) + nicotinamide + alpha-D-ribose 1-phosphate(2-) <=> beta-nicotinamide D-riboside + phosphate  (intracellular)
   Genes: TEPIRE1_22910

Genes: TEPIRE1_15100, TEPIRE1_22910, TEPIRE1_17240, TEPIRE1_13260, TEPIRE1_18410, TEPIRE1_15720, TEPIRE1_19970, TEPIRE1_19980, TEPIRE1_19990

Subsystem: Nicotinate and nicotinamide metabolism